Organism: Rattus norvegicus
Category: Metabolic

Description:
A triglyceride (TG, triacylglycerol, TAG, or triacylglyceride) is an ester derived from glycerol and three fatty acids. Triglycerides are the main constituents of body fat in humans and other animals, as well as vegetable fat. They are also present in the blood to enable the bidirectional transference of adipose fat and blood glucose from the liver, and are a major component of human skin oils (Wikipedia). De novo biosynthesis of triglycerides is also known as the phosphatidic acid pathway, and it is mainly associated with the liver and adipose tissue. All membrane-localized enzymes are coloured dark green in the image. First, dihydroxyacetone phosphate (or glycerone phosphate) from glycolysis is used by the cytosolic enzyme glycerol-3-phosphate dehydrogenase [NAD(+)] to synthesize sn-glycerol 3-phosphate. Second, the mitochondrial outer membrane enzyme glycerol-3-phosphate acyltransferase esterifies an acyl-group to the sn-1 position of sn-glycerol 3-phosphate to form 1-acyl-sn-glycerol 3-phosphate (lysophosphatidic acid or LPA). The next three steps are localized to the endoplasmic reticulum membrane. The enzyme 1-acyl-sn-glycerol-3-phosphate acyltransferase converts LPA into phosphatidic acid (1,2-diacyl-sn-glycerol 3-phosphate) by esterifying an acyl-group to the sn-2 position of the glycerol backbone. Next, magnesium-dependent phosphatidate phosphatase catalyzes the conversion of phosphatidic acid into diacylglycerol. Last, the enzyme diacylglycerol O-acyltransferase synthesizes triacylglycerol from diacylglycerol and a fatty acyl-CoA.

Proteins:
Glycerol-3-phosphate dehydrogenase [NAD(+)] (Gpd1l, D3ZAP9); Glycerol-3-phosphate acyltransferase 2, mitochondrial (Gpat2, D3ZI76); 1-acylglycerol-3-phosphate O-acyltransferase 1; Lipin 2; Diacylglycerol O-acyltransferase 1 (Dgat1, Q9ERM3)

Metabolites:
Coenzyme A; DG(10:0/17:0/0:0); Decanoyl-CoA; Dihydroxyacetone phosphate; Glycerol 3-phosphate; Heptadecanoyl-CoA; Hydrogen Ion; Isotetracosanoyl-CoA; LPA(10:0/0:0); NAD; NADH; PA(10:0/17:0); Phosphate; TG(10:0/17:0/i-24:0); Water

Reactions:
1. NADH + Dihydroxyacetone phosphate + Hydrogen Ion => NAD + Glycerol 3-phosphate; enzyme: Glycerol-3-phosphate dehydrogenase [NAD(+)], cytoplasmic (Gpd1l)
2. Decanoyl-CoA + Glycerol 3-phosphate => Coenzyme A + LPA(10:0/0:0); enzyme: Glycerol-3-phosphate acyltransferase 2, mitochondrial (Gpat2)
3. Transport: LPA(10:0/0:0) [Mitochondrial Outer Membrane] => LPA(10:0/0:0) [Endoplasmic Reticulum Membrane]
4. Heptadecanoyl-CoA + LPA(10:0/0:0) => Coenzyme A + PA(10:0/17:0); enzyme: 1-acylglycerol-3-phosphate O-acyltransferase 1
5. PA(10:0/17:0) + Water => DG(10:0/17:0/0:0) + Phosphate; enzyme: Lipin 2
6. DG(10:0/17:0/0:0) + Isotetracosanoyl-CoA => Coenzyme A + TG(10:0/17:0/i-24:0); enzyme: Diacylglycerol O-acyltransferase (Dgat1)

Linked pathways:
Glycolysis via Dihydroxyacetone phosphate

Pathway: De Novo Triacylglycerol Biosynthesis TG(10:0/17:0/i-24:0) (SMP0104962, PW106003)